One subsystem of AGORA2 Escherichia coli O104 H4 str Ec11 4986, a genome-scale metabolic model of Escherichia coli O104 H4 str Ec11 4986, version 2.01: 33 reactions and 48 genes.

1. 2-dehydro-3-deoxy-D-pentonate aldolase
   2-Dehydro-3-deoxy-L-pentonate ⇌ glycolaldehyde + Pyruvate  (cytosol)
   Genes: WP_001198701.1

2. 2-Dehydro-3-deoxy-D-fuconate glycolaldehyde
   2-Dehydro-3-deoxy-D-fuconate ⇌ (R)-lactaldehyde + Pyruvate  (cytosol)
   Genes: WP_001198701.1

3. lacaldehyde reductase (R-propane-1,2-diol forming), EC 1.1.1.77
   H+ + (R)-lactaldehyde + NADH ⇌ (R)-propane-1,2-diol + NAD+  (cytosol)
   Genes: AK819_RS13130 or WP_000013588.1

4. Lacaldehyde reductase (R-propane-1,2-diol forming), NADPH, EC 1.1.1.21
   H+ + (R)-lactaldehyde + NADPH ⇌ (R)-propane-1,2-diol + NADP+  (cytosol)
   Genes: WP_001058807.1

5. arabinose-5-phosphate isomerase, EC 5.3.1.13
   D-ribulose 5-phosphate(2-) ⇌ D-Arabinose 5-phosphate  (cytosol)
   Genes: AK819_RS15725 or AK819_RS13360

6. ATP:D-arabinose 5-phosphotransferase
   D-Arabinose + ATP ⇌ ADP + D-Arabinose 5-phosphate + H+  (cytosol)
   Genes: AK819_RS18720

7. L-Arabitol:NAD+ 1-oxidoreductase
   L-arabinitol + NAD+ ⇌ L-arabinose + H+ + NADH  (cytosol)
   Genes: WP_001058807.1

8. L-arabinitol:NADP oxidoreductase, EC 1.1.1.21
   L-arabinitol + NADP+ ⇌ L-arabinose + H+ + NADPH  (cytosol)
   Genes: WP_001058807.1

9. L-arabinose isomerase, EC 5.3.1.4
   L-arabinose ⇌ L-Ribulose  (cytosol)
   Genes: (WP_000151732.1 or AK819_RS23045) or (WP_001170701.1 or AK819_RS06205 or AK819_RS09325)

10. altronate hydrolase, EC 4.2.1.7
   D-Altronate → 2-Dehydro-3-deoxy-D-gluconate + H2O  (cytosol)
   Genes: WP_001199376.1 or AK819_RS15180

11. 2-dehydro-3-deoxygluconokinase, EC 2.7.1.178, 2.7.1.45
   2-Dehydro-3-deoxy-D-gluconate + ATP → 2-Dehydro-3-deoxy-D-gluconate 6-phosphate + ADP + H+  (cytosol)
   Genes: AK819_RS17465

12. 2-deoxy-D-gluconate 3-dehydrogenase
   2-Dehydro-3-deoxy-D-gluconate + NAD+ ⇌ 2,5-Diketo-3-deoxy-D-gluconate + H+ + NADH  (cytosol)
   Genes: AK819_RS13355 or WP_000603508.1

13. 2-deoxy-D-gluconate 3-dehydrogenase
   2-Deoxy-D-gluconate + NAD+ ⇌ 3-Dehydro-2-deoxy-D-gluconate + H+ + NADH  (cytosol)
   Genes: AK819_RS13355 or WP_000603508.1

14. D ribose aldose ketose isomerase
   D-ribose ⇌ D-ribulose  (cytosol)
   Genes: AK819_RS04350

15. L-Galactono-1,4-lactone:oxygen 3-oxidoreductase
   L-Galactono-1,4-lactone + O2 ⇌ L-ascorbate + Hydrogen peroxide + H+  (cytosol)
   Genes: WP_000853969.1

16. D-Gluconate:NAD+ 5-oxidoreductase
   D-gluconate + NAD+ ⇌ 5-Dehydro-D-gluconate + H+ + NADH  (cytosol)
   Genes: WP_000998695.1

17. D-Galactono-1,4-lactone hydroxyacylhydrolase
   gamma-D-Galactonolactone + H2O ⇌ D-Galactonate + H+  (cytosol)
   Genes: WP_000635545.1

18. ATP:D-galacturonate 1-phosphotransferase
   ATP + D-Galacturonate ⇌ ADP + D-Galacturonate 1-phosphate  (cytosol)
   Genes: WP_001295424.1

19. glucuronate isomerase (D-glucuronate), EC 5.3.1.12
   D-glucuronate ⇌ D-Fructuronate  (cytosol)
   Genes: AK819_RS15185 or WP_000187447.1

20. Mannonate oxidoreductase, EC 1.1.1.57
   D-Mannonate + NAD+ ⇌ D-Fructuronate + H+ + NADH  (cytosol)
   Genes: (AK819_RS22310 or WP_000848202.1 or WP_000527751.1 or AK819_RS05685) or WP_000208220.1

21. glucuronate isomerase (D-galacturonate), EC 5.3.1.12
   D-Galacturonate ⇌ D-Tagaturonate  (cytosol)
   Genes: AK819_RS15185 or WP_000187447.1

22. tagaturonate reductase, EC 1.1.1.58
   D-Altronate + NAD+ ⇌ H+ + NADH + D-Tagaturonate  (cytosol)
   Genes: WP_000854624.1 or AK819_RS05535

23. 3-keto-L-gulonate 6-phosphate decarboxylase, EC 4.1.1.85
   3-keto-L-gulonate-6-phosphate + H+ → CO2 + L-Xylulose 5-phosphate  (cytosol)
   Genes: AK819_RS21540

24. L-ribulose-5-phosphate 3-epimerase, EC 5.1.3.22, 5.-.-.-
   L-Ribulose 5-phosphate ⇌ L-Xylulose 5-phosphate  (cytosol)
   Genes: 1240762.3.3291_38.peg

25. D-mannonate hydrolyase, EC 4.2.1.8
   D-Mannonate → 2-Dehydro-3-deoxy-D-gluconate + H2O  (cytosol)
   Genes: AK819_RS22305 or WP_000438591.1

26. ATP:D-ribulose-5-phosphate 1-phosphotransferase, EC 2.7.1.19
   ATP + D-ribulose 5-phosphate(2-) ⇌ ADP + H+ + D-Ribulose 1,5-bisphosphate  (cytosol)
   Genes: WP_001274680.1 or AK819_RS22665

27. L-ribulose-phosphate 4-epimerase, EC 5.1.3.4
   L-Ribulose 5-phosphate ⇌ D-xylulose 5-phosphate(2-)  (cytosol)
   Genes: WP_000888666.1 or AK819_RS23040

28. Rhamnulokinase, EC 2.7.1.5
   ATP + L-xylulose ⇌ ADP + H+ + L-Xylulose 1-phosphate  (cytosol)
   Genes: WP_000144117.1 or AK819_RS19800

29. UDP-glucose 4,6-hydro-lyase (UDP-4-dehydro-6-deoxy-D-glucose-forming)
   UDPglucose ⇌ H2O + UDP-4-dehydro-6-deoxy-D-glucose  (cytosol)
   Genes: AK819_RS22305 or WP_000438591.1

30. UDPglucoseNAD+ oxidoreductase, EC 1.1.1.22
   H2O + 2 NAD+ + UDPglucose ⇌ 3 H+ + 2 NADH + UDP-D-glucuronate  (cytosol)
   Genes: AK819_RS09230 or WP_000704855.1

31. xylose isomerase, EC 5.3.1.5
   aldehydo-D-xylose ⇌ D-xylulose  (cytosol)
   Genes: (WP_001149592.1 or AK819_RS17720) or (AK819_RS20450 or WP_000789986.1)

32. 3-Dehydro-L-gulonate:NAD+ 2-oxidoreductase, EC 1.1.1.130
   3-dehydro-L-gulonate + NADP+ ⇌ (4R,5S)-4,5,6-trihydroxy-2,3-dioxohexanoate + H+ + NADPH  (cytosol)
   Genes: AK819_RS17775 or AK819_RS17775

33. 2,3 dioxo-L-gulonate reductase, EC 1.1.1.-
   (4R,5S)-4,5,6-trihydroxy-2,3-dioxohexanoate + H+ + NADH → 3-dehydro-L-gulonate + NAD+  (cytosol)
   Genes: AK819_RS17775 or AK819_RS17775

Subsystem: Pentose and glucuronate interconversions